AGORA2 Escherichia coli KTE145: Glutathione metabolism
Organism: Escherichia coli KTE145
12 reactions and 23 genes.

reaction | equation | compartment | EC | gene rule | PMID
AMPTASECG: Alanyl Aminopeptidase (Cys-Gly) | L-cysteinylglycine + Water → L-cysteine + Glycine | cytosol | 3.4.11.1, 3.4.11.2, 3.4.11.23, 3.4.13.-, 3.4.13.18 | (WK5_RS21405 or WP_001018194.1) or WK5_RS00805 or WK5_RS10535 or WK5_RS17780 or WK5_RS20960 or WK5_RS18310 or (WP_000133524.1 or WK5_RS09920) or (WK5_RS18310 or WK5_RS22615) | -
GLUCYS: Gamma-Glutamylcysteine Synthetase | ATP + L-cysteine + L-glutamate → ADP + gamma-L-Glutamyl-L-cysteine + proton + hydrogenphosphate | cytosol | 6.3.2.2 | WP_001130668.1 or WP_000611804.1 or WK5_RS09105 | -
GTHS: Glutathione Synthetase | ATP + gamma-L-Glutamyl-L-cysteine + Glycine → ADP + Reduced glutathione + proton + hydrogenphosphate | cytosol | 6.3.2.3 | WP_000593259.1 or WK5_RS07790 | -
GOR: Glutathione: 15-HPETE oxidoreductase | 15(S)-HPETE(1-) + 2 Reduced glutathione ⇌ Oxidized glutathione + Water + (15S)-15-Hydroxy-5,8,11-cis-13-trans-eicosatetraenoate | cytosol | - | WK5_RS14245 or WP_001154183.1 | -
GTHRD: glutathione disulfide reductase | 2 Reduced glutathione + Nicotinamide adenine dinucleotide phosphate ⇌ Oxidized glutathione + proton + Nicotinamide adenine dinucleotide phosphate - reduced | cytosol | 1.8.1.7 | WK5_RS04855 | -
GTHP: Glutathione Peroxidase | 2 Reduced glutathione + Hydrogen peroxide → Oxidized glutathione + 2 Water | cytosol | 1.11.1.9 | (WP_001154183.1 or WK5_RS14245) or (WK5_RS14245 or WP_001154183.1) | -
PGCGGCT: Glutathione:poly(4-glutamyl-cysteinyl)glycine 4-glutamylcysteinyltransferase | (gamma-Glutamylcysteine)n-glycine + Reduced glutathione ⇌ [Glu(-Cys)]n+1-Gly + Glycine | cytosol | - | WP_000595139.1 | -
OPAHir: 5-Oxoproline Amidohydrolase (ATP-Hydrolysing) (Ir) | 5-oxoprolinate + ATP + 2 Water → ADP + L-glutamate + proton + hydrogenphosphate | cytosol | 3.5.2.9 | WK5_RS07835 or WP_000105562.1 | -
5GLUP5T1: (5-Glutamyl)-peptide:amino-acid 5-glutamyltransferase | L-3-Cyanoalanine + L-glutamate + proton ⇌ gamma-Glutamyl-beta-cyanoalanine + Water | cytosol | 2.3.2.2 | WK5_RS05125 | -
5GLUP5T2: (5-Glutamyl)-peptide:amino-acid 5-glutamyltransferase | L-3-Cyanoalanine + L-glutamate + 2 proton → gamma-Glutamyl-3-aminopropiononitrile + Carbon dioxide + Water | cytosol | 2.3.2.2 | WK5_RS05125 | -
GGTA: Gamma-glutamyltransferase | L-cysteinylglycine + L-glutamate → Reduced glutathione + Water | cytosol | 2.3.2.2 | WK5_RS05125 | -
TPTHOR: trypanothione:hydroperoxide oxidoreductase | N1,N8-Bis(glutathionyl)spermidine + Hydroperoxide ⇌ Water + ROH + Trypanothione disulfide | cytosol | - | WP_001068682.1 | -

Genes: WK5_RS05125, WK5_RS21405, WP_001018194.1, WK5_RS00805, WK5_RS10535, WK5_RS17780, WK5_RS20960, WK5_RS18310, WP_000133524.1, WK5_RS09920, WK5_RS22615, WP_001130668.1, WP_000611804.1, WK5_RS09105, WK5_RS14245, WP_001154183.1, WK5_RS04855, WP_000593259.1, WK5_RS07790, WK5_RS07835, WP_000105562.1, WP_000595139.1, WP_001068682.1